One subsystem of 5_Hermetia_illucens_01 (BigDataInSilicoBiologyGroup/Hermetia_illucens_metabolic_model), a genome-scale metabolic model of an organism or community that the file does not name: 23 reactions.

- 2-Oxoglutarate [cytosol] <=> 2-Oxoglutarate [mitochondrion]. akg transport cytosol to mitochondria, no gene assigned.
- CO2 [cytosol] <=> CO2 (extracellular) [mitochondrion]. CO2 transporter via diffusion mito, no gene assigned.
- Succinate [cytosol] <=> Succinate [mitochondrion]. succ transport extra cellular to cytosol, no gene assigned.
- Succinyl-CoA [mitochondrion] <=> Succinyl-CoA [cytosol]. succoa transport cytosol to mitochondria, no gene assigned.
- Acetyl-CoA [cytosol] <=> Acetyl-CoA [mitochondrion]. accoa transport, no gene assigned.
- ADP [cytosol] <=> ADP [mitochondrion]. adp transport mito, no gene assigned.
- ATP [cytosol] <=> ATP [mitochondrion]. atp transport mito, no gene assigned.
- Ferricytochrome c [cytosol] <=> Ferricytochrome c [mitochondrion]. fic3 transport cytosol to mitochondria, no gene assigned.
- ferrocytochrome c [cytosol] <=> ferrocytochrome c [mitochondrion]. foc3 transport cytosol to mitochondria, no gene assigned.
- Fumarate [cytosol] <=> Fumarate (extracellular) [mitochondrion]. fum transport mitochondria to cytosol, no gene assigned.
- H+ [cytosol] <=> H+ (mito) [mitochondrion]. h transport mito, no gene assigned.
- H2O [cytosol] <=> H2O (mito) [mitochondrion]. H2O transport via diffusion mito, no gene assigned.
- L-Malate [cytosol] <=> L-Malate (extracellular) [mitochondrion]. mal-L transport, no gene assigned.
- NAD+ [cytosol] <=> NAD+ [mitochondrion]. nadh transport mito, no gene assigned.
- NADH [cytosol] <=> NADH [mitochondrion]. nad transport mito, no gene assigned.
- NADP+ [cytosol] <=> NADP+ [mitochondrion]. nadp transport mito, no gene assigned.
- NADPH [cytosol] <=> NADPH [mitochondrion]. nadph transport mito, no gene assigned.
- O2 [cytosol] <=> O2 [mitochondrion]. O2 transporter via diffusion mito, no gene assigned.
- Phosphate [cytosol] <=> Phosphate [mitochondrion]. pi transport mito, no gene assigned.
- Diphosphate [cytosol] <=> Diphosphate [mitochondrion]. ppi transporter via diffusion mito, no gene assigned.
- Pyruvate [cytosol] <=> Pyruvate [mitochondrion]. pyr transporter via diffusion mito, no gene assigned.
- Ubiquinone [cytosol] <=> Ubiquinone [mitochondrion]. q transport mito, no gene assigned.
- Ubiquinol [cytosol] <=> Ubiquinol [mitochondrion]. qh2 transport, no gene assigned.

Subsystem: Transport mito